Arginine and proline metabolism in Helicobacter pylori Hp H 6
Subsystem of AGORA2 Helicobacter pylori Hp H 6, a genome-scale metabolic model of Helicobacter pylori Hp H 6, version 2.01. It holds 24 reactions and 32 genes.
Reactions are grouped by the subsystem they have in other AGORA2 strains.

1. 1-Pyrroline-4-hydroxy-2-carboxylate aminohydrolase (decyclizing), EC 3.5.4.22
   1-Pyrroline-4-hydroxy-2-carboxylate + H2O + H+ <=> 2,5-Dioxopentanoate + Ammonium  (cytoplasm)
   Genes: AYS12_RS07730

2. 5-deoxyadenosine nuclosidase
   5-Deoxyadenosine + H2O => 5-deoxyribose + Adenine  (cytoplasm)

3. N-acetylornithine carbamoyltransferase, EC 2.1.3.9
   N(2)-acetyl-L-ornithine + Carbamoyl phosphate => N-Acetyl-L-citrulline + phosphate  (cytoplasm)
   Genes: WP_001239885.1 or AYS12_RS02200

4. Adenosylmethionine Decarboxylase, EC 4.1.1.50
   S-Adenosyl-L-methionine + H+ => S-Adenosylmethioninamine + CO2  (cytoplasm)

5. amidase, EC 3.5.1.4
   4-Guanidinobutanamide + H2O => 4-Guanidinobutanoate + Ammonium  (cytoplasm)
   Genes: AYS12_RS01895

6. L-Arginine:glycine amidinotransferase
   4-Aminobutanoate + L-arginine <=> 4-Guanidinobutanoate + Ornithine  (cytoplasm)
   Genes: AYS12_RS07680 or WP_001155146.1

7. ornithine transaminase, EC 2.6.1.13
   2-Oxoglutarate + Ornithine => L-Glutamate 5-semialdehyde + L-glutamate  (cytoplasm)

8. amidase, EC 3.5.1.4
   H2O + 2-Phenylacetamide => Ammonium + phenylacetate  (cytoplasm)
   Genes: AYS12_RS01895

9. amidase, EC 3.5.1.4
   Acetamide + H2O => Acetate + Ammonium  (cytoplasm)
   Genes: AYS12_RS01895

10. amidase, EC 3.5.1.4
   Acrylamide + H2O => acrylate + Ammonium  (cytoplasm)
   Genes: AYS12_RS01895

11. arginine decarboxylase, EC 4.1.1.19
   L-arginine + H+ => agmatinium(2+) + CO2  (cytoplasm)
   Genes: WP_001158560.1 or AYS12_RS05500

12. Agmantine deiminase, EC 3.5.3.12
   agmatinium(2+) + H2O => N-Carbamoylputrescine + Ammonium  (cytoplasm)
   Genes: WP_000827191.1 or AYS12_RS00660

13. Creatinine iminohydrolase
   creatinine + H2O + H+ <=> N-Methylhydantoin + Ammonium  (cytoplasm)
   Genes: AYS12_RS04350 or WP_000825075.1 or AYS12_RS04340

14. L-Erythro-4-Hydroxyglutamate:2-Oxoglutarate Aminotransferase, EC 2.6.1.1
   2-Oxoglutarate + erythro-4-hydroxy-L-glutamate(1-) => 4-hydroxy-2-oxoglutarate(2-) + L-glutamate  (cytoplasm)
   Genes: WP_001147058.1 or AYS12_RS03645

15. 2-dehydro-3-deoxy-phosphogluconate aldolase, EC 4.1.2.14
   4-hydroxy-2-oxoglutarate(2-) <=> glyoxylate + Pyruvate  (cytoplasm)
   Genes: (AYS12_RS05855 and AYS12_RS05855) or AYS12_RS05855

16. gamma-glutamyl-gamma aminobutyric acid dehydrogenase, EC 1.2.1.-
   gamma-glutamyl-gamma-butyraldehyde + H2O + NADP+ <=> gamma-glutamyl-gamma aminobutyric acid + 2 H+ + NADPH  (cytoplasm)
   Genes: AYS12_RS06320 or WP_000860853.1

17. Gamma-glutamyl-gamma aminobutyric acid dehydrogenase, NAD, EC 1.2.1.-
   gamma-glutamyl-gamma-butyraldehyde + H2O + NAD+ <=> gamma-glutamyl-gamma aminobutyric acid + 2 H+ + NADH  (cytoplasm)
   Genes: WP_000860853.1 or AYS12_RS06320

18. Glutathionylspermidine synthetase, EC 6.3.1.8
   ATP + Reduced glutathione + Spermidine => ADP + Glutathionylspermidine + H+ + phosphate  (cytoplasm)
   Genes: WP_001197205.1

19. methylthioadenosine nucleosidase, EC 3.2.2.16
   5-Methylthioadenosine + H2O => 5-Methylthio-D-ribose + Adenine  (cytoplasm)

20. L-ProlineNADP+ 5-oxidoreductase, EC 1.5.1.2
   NADP+ + L-proline <=> 1-Pyrroline-5-carboxylate + 2 H+ + NADPH  (cytoplasm)
   Genes: AYS12_RS06170 or WP_000404498.1

21. L-ProlineNAD+ 5-Oxidoreductase, EC 1.5.1.2, 1.5.99.8
   NAD+ + L-proline => 1-Pyrroline-5-carboxylate + 2 H+ + NADH  (cytoplasm)
   Genes: WP_000404498.1 or AYS12_RS06170

22. Proline Dehydrogenase, EC 1.5.-.-, 1.5.99.8
   FAD + L-proline => 1-Pyrroline-5-carboxylate + FADH2 + H+  (cytoplasm)
   Genes: AYS12_RS00700

23. Proline dehydrogenase (trans-4-Hydroxy-L-proline), EC 1.5.99.8
   trans-4-hydroxy-L-proline + FAD <=> L-1-Pyrroline-3-hydroxy-5-carboxylate + FADH2 + H+  (cytoplasm)
   Genes: AYS12_RS00700

24. urease, EC 3.5.1.5
   H2O + 2 H+ + Urea => CO2 + 2 Ammonium  (cytoplasm)
   Genes: (AYS12_RS00780 and AYS12_RS00785 and AYS12_RS00785) or ((WP_000357405.1 or AYS12_RS00765) and AYS12_RS00755 and (AYS12_RS00760 or WP_000238762.1) and (AYS12_RS00770 or WP_000583040.1)) or AYS12_RS04060

Genes: AYS12_RS07730, WP_001239885.1, AYS12_RS02200, WP_000827191.1, AYS12_RS00660, AYS12_RS01895, AYS12_RS07680, WP_001155146.1, WP_001158560.1, AYS12_RS05500, AYS12_RS04350, WP_000825075.1, AYS12_RS04340, AYS12_RS05855, WP_001147058.1, AYS12_RS03645, AYS12_RS06320, WP_000860853.1, WP_001197205.1, AYS12_RS06170, WP_000404498.1, AYS12_RS00700, AYS12_RS00780, AYS12_RS00785, WP_000357405.1, AYS12_RS00765, AYS12_RS00755, AYS12_RS00760, WP_000238762.1, AYS12_RS00770, WP_000583040.1, AYS12_RS04060